Ascorbate and aldarate metabolism in Holdemanella biformis (metagenomic species pangenome msp_0648)
Subsystem of Gut microbiome atlas model msp_0648, a genome-scale metabolic model of Holdemanella biformis (metagenomic species pangenome msp_0648). It holds 4 reactions.
The model file names no subsystems; reactions are grouped by the subsystem or pathway that their identifiers have in BiGG, VMH, KEGG or MetaCyc, so a group may be only a fragment of its pathway.

1. D-Glucuronolactone:NAD+ oxidoreductase, EC 1.2.1.3
   2 H2O + NAD + Glucurone -> NADH + 3 H+ + D-Glucarate  (cytosol)

2. rxn07486, EC 2.7.1.69
   L-Ascorbate + H+ + Protein N-pros-phosphohistidine -> Protein histidine + L-Ascorbate 6-phosphate  (cytosol)

3. L-ascorbate 6-phosphate lactonase, EC 3.1.1.-
   H2O + L-Ascorbate 6-phosphate -> 3-keto-L-gulonate-6-phosphate  (cytosol)

4. rxn07490, EC 1.1.1.122
   NAD + L-Galactose <-> NADH + H+ + L-Galactono-1,4-lactone  (cytosol)